One subsystem of SRR9220556.asm1 (Gibbons-Lab/2021_microbiome_course_data), a genome-scale metabolic model of an organism or community that the file does not name: 6 reactions and 7 genes.
The model file names no subsystems; reactions are grouped by the subsystem or pathway that their identifiers have in BiGG, VMH, KEGG or MetaCyc, so a group may be only a fragment of its pathway.

- Deamino-NAD+ + H2O => AMP + 2 H+ + Nicotinate D-ribonucleotide in the cytosol. Deamino-NAD+ nucleotidohydrolase (EC 3.6.1.22, 3.6.1.9), encoded by k141_30_11.
- H2O + Nicotinate D-ribonucleotide => Nicotinate D-ribonucleoside + Phosphate in the cytosol. 5'-nucleotidase (EC 3.1.3.-, 3.1.3.5), encoded by k141_12_10 or k141_146_20 or k141_68_87.
- ATP + Deamino-NAD+ + L-Glutamine + H2O => AMP + L-Glutamate + H+ + NAD+ + Diphosphate in the cytosol. Nicotinate-mononucleotide adenylyltransferase (EC 6.3.5.1), encoded by k141_178_159.
- H2O + NMN => Phosphate + N Ribosylnicotinamide in the cytosol. Nicotinamide ribonucleotide phosphohydrolase (EC 3.1.3.-, 3.1.3.5), encoded by k141_12_10 or k141_146_20 or k141_68_87.
- Phosphate + N Ribosylnicotinamide <=> H+ + Nicotinamide + Alpha-D-Ribose 1-phosphate in the cytosol. Purine nucleoside phosphorylase (EC 2.4.2.1), encoded by k141_34_158 or k141_86_133.
- H+ + Nicotinate + Alpha-D-Ribose 1-phosphate => Nicotinate D-ribonucleoside + Phosphate in the cytosol. Nucleotide phosphatase (EC 2.4.2.1), encoded by k141_86_133.

Subsystem: NAD Metabolism